Glycerophospholipid metabolism in Enterococcus faecalis SF24413 (part 2 of 2)
Subsystem of AGORA2 Enterococcus faecalis SF24413, a genome-scale metabolic model of Enterococcus faecalis SF24413, version 2.01. It holds 155 reactions and 22 genes.

80. isotetradecanoyl-glycerol-3-phosphate O-acyltransferase, EC 2.3.1.15
   Glycerol 3-phosphate + H+ + fa1coa,Iso-C14:0 CoA Isotetradecanoyl-CoA -> 1-isotetradecanoyl-sn-glycerol 3-phosphate (12-methyl-tridecanoyl, iso-C14) + CoA  (cytosol)
   Genes: UCC_RS16960 and UCC_RS10180
   MetaNetX MNXR28664

81. isotetradecanoyl-1-acylglycerol-3-phosphate O-acyltransferase, EC 2.3.1.51
   1-isotetradecanoyl-sn-glycerol 3-phosphate (12-methyl-tridecanoyl, iso-C14) + fa1coa,Iso-C14:0 CoA Isotetradecanoyl-CoA -> CoA + H+ + 1,2-diisotetradecanoyl-sn-glycerol 3-phosphate (12-methyl-tridecanoyl, iso-C14)  (cytosol)
   Genes: UCC_RS14945
   MetaNetX MNXR28673

82. isotetradecanoyl-phosphatidate cytidylyltransferase, EC 2.7.7.41
   CTP + H+ + 1,2-diisotetradecanoyl-sn-glycerol 3-phosphate (12-methyl-tridecanoyl, iso-C14) -> CDP-1,2-diisotetradecanoylglycerol (12-methyl-tridecanoyl, iso-C14) + Diphosphate  (cytosol)
   Genes: UCC_RS13650
   MetaNetX MNXR80503

83. isotetradecanoyl-CDPdiacylglycerolsn-glycerol-3-phosphate 3-phosphatidyltransferase, EC 2.7.8.5
   CDP-1,2-diisotetradecanoylglycerol (12-methyl-tridecanoyl, iso-C14) + Glycerol 3-phosphate -> CMP + H+ + Phosphatidylglycerophosphate (12-methyltridecanoyl, iso-C14)  (cytosol)
   Genes: UCC_RS17140
   MetaNetX MNXR28718

84. isopentadecanoyl-glycerol-3-phosphate O-acyltransferase, EC 2.3.1.15
   Glycerol 3-phosphate + H+ + fa3coa,Iso-C15:0 CoA Isopentadecanoyl-CoA -> 1-isopentadecanoyl-sn-glycerol 3-phosphate (13-methyl-tetradecanoyl, iso-C15) + CoA  (cytosol)
   Genes: UCC_RS16960 and UCC_RS10180
   MetaNetX MNXR28665

85. isopentadecanoyl-1-acylglycerol-3-phosphate O-acyltransferase, EC 2.3.1.51
   1-isopentadecanoyl-sn-glycerol 3-phosphate (13-methyl-tetradecanoyl, iso-C15) + fa3coa,Iso-C15:0 CoA Isopentadecanoyl-CoA -> CoA + H+ + 1,2-diisopentadecanoyl-sn-glycerol 3-phosphate (13-methyl-tetradecanoyl, iso-C15)  (cytosol)
   Genes: UCC_RS14945
   MetaNetX MNXR28674

86. isopentadecanoyl-phosphatidate cytidylyltransferase, EC 2.7.7.41
   CTP + H+ + 1,2-diisopentadecanoyl-sn-glycerol 3-phosphate (13-methyl-tetradecanoyl, iso-C15) -> CDP-1,2-diisopentadecanoylglycerol (13-methyl-tetradecanoyl, iso-C15) + Diphosphate  (cytosol)
   Genes: UCC_RS13650
   MetaNetX MNXR80504

87. isopentadecanoyl-CDPdiacylglycerolsn-glycerol-3-phosphate 3-phosphatidyltransferase, EC 2.7.8.5
   CDP-1,2-diisopentadecanoylglycerol (13-methyl-tetradecanoyl, iso-C15) + Glycerol 3-phosphate -> CMP + H+ + Phosphatidylglycerophosphate (13-methyltetradecanoyl, iso-C15)  (cytosol)
   Genes: UCC_RS17140
   MetaNetX MNXR28719

88. isohexadecanoyl-glycerol-3-phosphate O-acyltransferase, EC 2.3.1.15
   Glycerol 3-phosphate + H+ + fa6coa,Iso-C16:0 CoA Isohexadecanoyl-CoA -> 1-isohexadecanoyl-sn-glycerol 3-phosphate (14-methyl-pentadecanoyl, iso-C16) + CoA  (cytosol)
   Genes: UCC_RS10180 and UCC_RS16960
   MetaNetX MNXR28667

89. isohexadecanoyl-1-acylglycerol-3-phosphate O-acyltransferase, EC 2.3.1.51
   1-isohexadecanoyl-sn-glycerol 3-phosphate (14-methyl-pentadecanoyl, iso-C16) + fa6coa,Iso-C16:0 CoA Isohexadecanoyl-CoA -> CoA + H+ + 1,2-diisohexadecanoyl-sn-glycerol 3-phosphate (14-methyl-pentadecanoyl, iso-C16)  (cytosol)
   Genes: UCC_RS14945
   MetaNetX MNXR28676

90. isohexadecanoyl-phosphatidate cytidylyltransferase, EC 2.7.7.41
   CTP + H+ + 1,2-diisohexadecanoyl-sn-glycerol 3-phosphate (14-methyl-pentadecanoyl, iso-C16) -> CDP-1,2-diisohexadecanoylglycerol (14-methyl-pentadecanoyl, iso-C16) + Diphosphate  (cytosol)
   Genes: UCC_RS13650
   MetaNetX MNXR80506

91. isohexadecanoyl-CDPdiacylglycerolsn-glycerol-3-phosphate 3-phosphatidyltransferase, EC 2.7.8.5
   CDP-1,2-diisohexadecanoylglycerol (14-methyl-pentadecanoyl, iso-C16) + Glycerol 3-phosphate -> CMP + H+ + Phosphatidylglycerophosphate (14-methylpentadecanoyl, iso-C16)  (cytosol)
   Genes: UCC_RS17140
   MetaNetX MNXR28721

92. isoheptadecanoyl-glycerol-3-phosphate O-acyltransferase, EC 2.3.1.15
   Glycerol 3-phosphate + fa11coa, Iso-C17:0 CoA Isoheptadecanoyl-CoA -> 1-isoheptadecanoyl-sn-glycerol 3-phosphate (15-methyl-hexadecanoyl, iso-C17) + CoA  (cytosol)
   Genes: UCC_RS16960 and UCC_RS10180
   MetaNetX MNXR28662

93. isoheptadecanoyl-1-acylglycerol-3-phosphate O-acyltransferase, EC 2.3.1.51
   1-isoheptadecanoyl-sn-glycerol 3-phosphate (15-methyl-hexadecanoyl, iso-C17) + fa11coa, Iso-C17:0 CoA Isoheptadecanoyl-CoA -> CoA + 1,2-diisoheptadecanoyl-sn-glycerol 3-phosphate (15-methyl-hexadecanoyl, iso-C17)  (cytosol)
   Genes: UCC_RS14945
   MetaNetX MNXR28672

94. isoheptadecanoyl-phosphatidate cytidylyltransferase, EC 2.7.7.41
   CTP + H+ + 1,2-diisoheptadecanoyl-sn-glycerol 3-phosphate (15-methyl-hexadecanoyl, iso-C17) -> CDP-1,2-diisoheptadecanoylglycerol (15-methyl-hexadecanoyl, iso-C17) + Diphosphate  (cytosol)
   Genes: UCC_RS13650
   MetaNetX MNXR80501

95. isoheptadecanoyl-CDPdiacylglycerolsn-glycerol-3-phosphate 3-phosphatidyltransferase, EC 2.7.8.5
   CDP-1,2-diisoheptadecanoylglycerol (15-methyl-hexadecanoyl, iso-C17) + Glycerol 3-phosphate -> CMP + H+ + Phosphatidylglycerophosphate (15-methyl-hexadecanoyl, iso-C17)  (cytosol)
   Genes: UCC_RS17140
   MetaNetX MNXR28716

96. isoheptadecanoyl-Phosphatidylglycerophosphate phosphohydrolase, EC 3.1.3.27
   H2O + Phosphatidylglycerophosphate (15-methyl-hexadecanoyl, iso-C17) -> Phosphatidylglycerol (15-methyl-hexadecanoyl, iso-C17) + phosphate  (cytosol)
   MetaNetX MNXR28722

97. isoheptadecanoyl-CDPdiacylglycerol-serine O-phosphatidyltransferase, EC 2.7.8.8
   CDP-1,2-diisoheptadecanoylglycerol (15-methyl-hexadecanoyl, iso-C17) + L-serine -> CMP + H+ + Phosphatidylserine (15-methyl-hexadecanoyl, iso-C17)  (cytosol)
   MetaNetX MNXR28683

98. isoheptadecanoyl-phosphatidylserine decarboxylase, EC 4.1.1.65
   H+ + Phosphatidylserine (15-methyl-hexadecanoyl, iso-C17) -> CO2 + Phosphatidylethanolamine (15-methyl-hexadecanoyl, iso-C17)  (cytosol)
   MetaNetX MNXR28689

99. isoheptadecanoyl-phosphatidic acid phosphatase, EC 3.1.3.4
   H2O + 1,2-diisoheptadecanoyl-sn-glycerol 3-phosphate (15-methyl-hexadecanoyl, iso-C17) -> 1,2-Diisoheptadecanoyl-sn-glycerol + phosphate  (cytosol)
   MetaNetX MNXR28695

100. isoheptadecanoyl-Diacylglycerol kinase, EC 2.7.1.107
   1,2-Diisoheptadecanoyl-sn-glycerol + ATP -> ADP + H+ + 1,2-diisoheptadecanoyl-sn-glycerol 3-phosphate (15-methyl-hexadecanoyl, iso-C17)  (cytosol)
   Genes: UCC_RS13235
   MetaNetX MNXR28710

101. glycerol-3-phosphate cytidylyltransferase, EC 2.7.7.39
   CTP + Glycerol 3-phosphate + H+ -> CDPglycerol + Diphosphate  (cytosol)
   Genes: UCC_RS08230
   MetaNetX MNXR99874

102. Glycerol-3-Phosphate Dehydrogenase (NAD), EC 1.1.1.94
   Glycerol 3-phosphate + NAD+ <-> Dihydroxyacetone phosphate + H+ + NADH  (cytosol)
   Genes: UCC_RS10680
   MetaNetX MNXR2438

103. Alkaline Phosphatase, EC 3.1.3.1
   Dihydroxyacetone phosphate + H2O -> glycerone + phosphate  (cytosol)
   Genes: UCC_RS16345
   MetaNetX MNXR662

104. glycerol-3-phosphate dehydrogenase (NADP), EC 1.1.1.94
   Glycerol 3-phosphate + NADP+ -> Dihydroxyacetone phosphate + H+ + NADPH  (cytosol)
   Genes: UCC_RS10680
   Rhea 11099; KEGG R00844; MetaNetX MNXR99877

105. glycerol 3 phosphate oxidase, EC 1.1.3.21
   Glycerol 3-phosphate + O2 -> Dihydroxyacetone phosphate + Hydrogen peroxide  (cytosol)
   Genes: UCC_RS11525
   MetaNetX MNXR14674

106. Phosphatidylserine syntase (n-C18:0), EC 2.7.8.8
   CDP-1,2-dioctadecanoylglycerol + L-serine -> CMP + H+ + phosphatidylserine (dioctadecanoyl, n-C18:0)  (cytosol)
   MetaNetX MNXR69817

107. Phosphatidylserine decarboxylase (n-C18:0), EC 4.1.1.65
   H+ + phosphatidylserine (dioctadecanoyl, n-C18:0) -> CO2 + phosphatidylethanolamine (dioctadecanoyl, n-C18:0)  (cytosol)
   MetaNetX MNXR69806

108. diacylglycerol kinase (n-C12:0), EC 2.7.1.107
   1,2-Diacyl-sn-glycerol (didodecanoyl, n-C12:0) + ATP -> ADP + H+ + 1,2-didodecanoyl-sn-glycerol 3-phosphate  (cytosol)
   Genes: UCC_RS13235
   MetaNetX MNXR94179

109. diacylglycerol kinase (n-C14:0), EC 2.7.1.107
   1,2-Diacyl-sn-glycerol (ditetradecanoyl, n-C14:0) + ATP -> ADP + H+ + 1,2-ditetradecanoyl-sn-glycerol 3-phosphate  (cytosol)
   Genes: UCC_RS13235
   MetaNetX MNXR94180

110. diacylglycerol kinase (n-C14:1), EC 2.7.1.107
   1,2-Diacyl-sn-glycerol (ditetradec-7-enoyl, n-C14:1) + ATP -> ADP + H+ + 1,2-ditetradec-7-enoyl-sn-glycerol 3-phosphate  (cytosol)
   Genes: UCC_RS13235
   MetaNetX MNXR94181

111. diacylglycerol kinase (n-C16:0), EC 2.7.1.107
   1,2-Diacyl-sn-glycerol (dihexadecanoyl, n-C16:0) + ATP -> ADP + H+ + 1,2-dihexadecanoyl-sn-glycerol 3-phosphate  (cytosol)
   Genes: UCC_RS13235
   MetaNetX MNXR82117

112. diacylglycerol kinase (n-C16:1), EC 2.7.1.107
   1,2-Diacyl-sn-glycerol (dihexadec-9-enoyl, n-C16:1) + ATP -> ADP + H+ + 1,2-dihexadec-9-enoyl-sn-glycerol 3-phosphate  (cytosol)
   Genes: UCC_RS13235
   MetaNetX MNXR94182

113. diacylglycerol kinase (n-C18:1), EC 2.7.1.107
   1,2-Diacyl-sn-glycerol (dioctadec-11-enoyl, n-C18:1) + ATP -> ADP + H+ + 1,2-dioctadec-11-enoyl-sn-glycerol 3-phosphate  (cytosol)
   Genes: UCC_RS13235
   MetaNetX MNXR94184

114. Glycerophosphodiester Phosphodiesterase (Glycerophosphocholine), EC 3.1.4.2, 3.1.4.46
   sn-Glycero-3-phosphocholine + H2O -> Choline + Glycerol 3-phosphate + H+  (cytosol)
   Genes: UCC_RS12085 or UCC_RS13480 or UCC_RS06180 or UCC_RS11415
   Rhea 16064; KEGG R01030; MetaNetX MNXR100410

115. anteisopentadecanoyl-Diacylglycerol kinase, EC 2.7.1.107
   1,2-Dianteisopentadecanoyl-sn-glycerol + ATP -> ADP + H+ + 1,2-dianteisopentadecanoyl-sn-glycerol 3-phosphate (12-methyl-tetradecanoyl, anteiso-C15)  (cytosol)
   Genes: UCC_RS13235
   MetaNetX MNXR28714

116. isohexadecanoyl-Diacylglycerol kinase, EC 2.7.1.107
   1,2-Diisohexadecanoyl-sn-glycerol + ATP -> ADP + H+ + 1,2-diisohexadecanoyl-sn-glycerol 3-phosphate (14-methyl-pentadecanoyl, iso-C16)  (cytosol)
   Genes: UCC_RS13235
   MetaNetX MNXR28715

117. isopentadecanoyl-Diacylglycerol kinase, EC 2.7.1.107
   1,2-Diisopentadecanoyl-sn-glycerol + ATP -> ADP + H+ + 1,2-diisopentadecanoyl-sn-glycerol 3-phosphate (13-methyl-tetradecanoyl, iso-C15)  (cytosol)
   Genes: UCC_RS13235
   MetaNetX MNXR28713

118. isotetradecanoyl-Diacylglycerol kinase, EC 2.7.1.107
   1,2-Diisotetradecanoyl-sn-glycerol + ATP -> ADP + H+ + 1,2-diisotetradecanoyl-sn-glycerol 3-phosphate (12-methyl-tridecanoyl, iso-C14)  (cytosol)
   Genes: UCC_RS13235
   MetaNetX MNXR28712

119. Lysophospholipase L1 (2-acylglycerophosphoethanolamine, n-C12:0), EC 3.1.1.5
   1-Acyl-sn-glycero-3-phosphoethanolamine (n-C12:0) + H2O -> laurate + sn-Glycero-3-phosphoethanolamine + H+  (cytosol)
   Genes: UCC_RS18430
   MetaNetX MNXR94194

120. Glycerophosphodiester phosphodiesterase (Glycerophosphoethanolamine), EC 3.1.4.46
   sn-Glycero-3-phosphoethanolamine + H2O -> Ethanolamine + Glycerol 3-phosphate + H+  (cytosol)
   Genes: UCC_RS06180 or UCC_RS11415 or UCC_RS12085 or UCC_RS13480
   MetaNetX MNXR2803

121. Lysophospholipase L1 (2-acylglycerophosphoethanolamine, n-C14:0), EC 3.1.1.5
   1-Acyl-sn-glycero-3-phosphoethanolamine (n-C14:0) + H2O -> sn-Glycero-3-phosphoethanolamine + H+ + tetradecanoate (n-C14:0)  (cytosol)
   Genes: UCC_RS18430
   MetaNetX MNXR3277

122. Lysophospholipase L1 (2-acylglycerophosphoethanolamine, n-C14:1), EC 3.1.1.5
   1-Acyl-sn-glycero-3-phosphoethanolamine (n-C14:1) + H2O -> sn-Glycero-3-phosphoethanolamine + H+ + tetradecenoate (n-C14:1)  (cytosol)
   Genes: UCC_RS18430
   MetaNetX MNXR94195

123. Lysophospholipase L1 (2-acylglycerophosphoethanolamine, n-C16:0), EC 3.1.1.5
   1-Acyl-sn-glycero-3-phosphoethanolamine (n-C16:0) + H2O -> sn-Glycero-3-phosphoethanolamine + H+ + Hexadecanoate (n-C16:0)  (cytosol)
   Genes: UCC_RS18430
   MetaNetX MNXR3279

124. Lysophospholipase L1 (2-acylglycerophosphoethanolamine, n-C16:1), EC 3.1.1.5
   1-Acyl-sn-glycero-3-phosphoethanolamine (n-C16:1) + H2O -> sn-Glycero-3-phosphoethanolamine + H+ + Hexadecenoate (n-C16:1)  (cytosol)
   Genes: UCC_RS18430
   MetaNetX MNXR94196

125. Lysophospholipase L1 (2-acylglycerophosphoethanolamine, n-C18:0), EC 3.1.1.5
   1-Acyl-sn-glycero-3-phosphoethanolamine (n-C18:0) + H2O -> sn-Glycero-3-phosphoethanolamine + H+ + octadecanoate (n-C18:0)  (cytosol)
   Genes: UCC_RS18430
   MetaNetX MNXR80382

126. Lysophospholipase L1 (2-acylglycerophosphoethanolamine, n-C18:1), EC 3.1.1.5
   1-Acyl-sn-glycero-3-phosphoethanolamine (n-C18:1) + H2O -> sn-Glycero-3-phosphoethanolamine + H+ + octadecenoate (n-C18:1)  (cytosol)
   Genes: UCC_RS18430
   MetaNetX MNXR80383

127. Lysophospholipase L1 (2-acylglycerophosphoglycerol, n-C12:0), EC 3.1.1.5
   1-Acyl-sn-glycero-3-phosphoglycerol (n-C12:0) + H2O -> laurate + Glycerophosphoglycerol + H+  (cytosol)
   Genes: UCC_RS18430
   MetaNetX MNXR94197

128. Glycerophosphodiester phosphodiesterase (Glycerophosphoglycerol), EC 3.1.4.46
   Glycerophosphoglycerol + H2O -> Glycerol 3-phosphate + Glycerol + H+  (cytosol)
   Genes: UCC_RS06180 or UCC_RS11415 or UCC_RS12085 or UCC_RS13480
   MetaNetX MNXR69183

129. Lysophospholipase L1 (2-acylglycerophosphoglycerol, n-C14:0), EC 3.1.1.5
   1-Acyl-sn-glycero-3-phosphoglycerol (n-C14:0) + H2O -> Glycerophosphoglycerol + H+ + tetradecanoate (n-C14:0)  (cytosol)
   Genes: UCC_RS18430
   MetaNetX MNXR94198

130. Lysophospholipase L1 (2-acylglycerophosphoglycerol, n-C14:1), EC 3.1.1.5
   1-Acyl-sn-glycero-3-phosphoglycerol (n-C14:1) + H2O -> Glycerophosphoglycerol + H+ + tetradecenoate (n-C14:1)  (cytosol)
   Genes: UCC_RS18430
   MetaNetX MNXR94199

131. Lysophospholipase L1 (2-acylglycerophosphoglycerol, n-C16:0), EC 3.1.1.5
   1-Acyl-sn-glycero-3-phosphoglycerol (n-C16:0) + H2O -> Glycerophosphoglycerol + H+ + Hexadecanoate (n-C16:0)  (cytosol)
   Genes: UCC_RS18430
   MetaNetX MNXR94200

132. Lysophospholipase L1 (2-acylglycerophosphoglycerol, n-C16:1), EC 3.1.1.5
   1-Acyl-sn-glycero-3-phosphoglycerol (n-C16:1) + H2O -> Glycerophosphoglycerol + H+ + Hexadecenoate (n-C16:1)  (cytosol)
   Genes: UCC_RS18430
   MetaNetX MNXR94201

133. Lysophospholipase L1 (2-acylglycerophosphoglycerol, n-C18:0), EC 3.1.1.5
   1-Acyl-sn-glycero-3-phosphoglycerol (n-C18:0) + H2O -> Glycerophosphoglycerol + H+ + octadecanoate (n-C18:0)  (cytosol)
   Genes: UCC_RS18430
   MetaNetX MNXR94202

134. Lysophospholipase L1 (2-acylglycerophosphoglycerol, n-C18:1), EC 3.1.1.5
   1-Acyl-sn-glycero-3-phosphoglycerol (n-C18:1) + H2O -> Glycerophosphoglycerol + H+ + octadecenoate (n-C18:1)  (cytosol)
   Genes: UCC_RS18430
   MetaNetX MNXR69346

135. Lysophospholipase L2 (2-acylglycerophosphotidate, n-C12:0), EC 3.1.1.5
   2-dodecanoyl-sn-glycerol 3-phosphate + H2O -> laurate + Glycerol 3-phosphate + 2 H+  (cytosol)
   Genes: UCC_RS18430
   MetaNetX MNXR69347

136. Lysophospholipase L2 (2-acylglycerophosphotidate, n-C14:0), EC 3.1.1.5
   2-tetradecanoyl-sn-glycerol 3-phosphate + H2O -> Glycerol 3-phosphate + 2 H+ + tetradecanoate (n-C14:0)  (cytosol)
   Genes: UCC_RS18430
   MetaNetX MNXR69348

137. Lysophospholipase L2 (2-acylglycerophosphotidate, n-C14:1), EC 3.1.1.5
   2-tetradec-7-enoyl-sn-glycerol 3-phosphate + H2O -> Glycerol 3-phosphate + 2 H+ + tetradecenoate (n-C14:1)  (cytosol)
   Genes: UCC_RS18430
   MetaNetX MNXR69349

138. Lysophospholipase L2 (2-acylglycerophosphotidate, n-C16:0), EC 3.1.1.5
   2-hexadecanoyl-sn-glycerol 3-phosphate + H2O -> Glycerol 3-phosphate + 2 H+ + Hexadecanoate (n-C16:0)  (cytosol)
   Genes: UCC_RS18430
   MetaNetX MNXR83224

139. Lysophospholipase L2 (2-acylglycerophosphotidate, n-C16:1), EC 3.1.1.5
   2-hexadec-9-enoyl-sn-glycerol 3-phosphate + H2O -> Glycerol 3-phosphate + 2 H+ + Hexadecenoate (n-C16:1)  (cytosol)
   Genes: UCC_RS18430
   MetaNetX MNXR80385

140. Lysophospholipase L2 (2-acylglycerophosphotidate, n-C18:0), EC 3.1.1.5
   2-octadecanoyl-sn-glycerol 3-phosphate + H2O -> Glycerol 3-phosphate + 2 H+ + octadecanoate (n-C18:0)  (cytosol)
   Genes: UCC_RS18430
   MetaNetX MNXR83225

141. Lysophospholipase L2 (2-acylglycerophosphotidate, n-C18:1), EC 3.1.1.5
   2-octadec-11-enoyl-sn-glycerol 3-phosphate + H2O -> Glycerol 3-phosphate + 2 H+ + octadecenoate (n-C18:1)  (cytosol)
   Genes: UCC_RS18430
   MetaNetX MNXR69352

142. Lysophospholipase L2 (2-acylglycerophosphoethanolamine, n-C12:0), EC 3.1.1.5
   2-Acyl-sn-glycero-3-phosphoethanolamine (n-C12:0) + H2O -> laurate + sn-Glycero-3-phosphoethanolamine + H+  (cytosol)
   Genes: UCC_RS18430
   MetaNetX MNXR94217

143. Lysophospholipase L2 (2-acylglycerophosphoethanolamine, n-C14:0), EC 3.1.1.5
   2-Acyl-sn-glycero-3-phosphoethanolamine (n-C14:0) + H2O -> sn-Glycero-3-phosphoethanolamine + H+ + tetradecanoate (n-C14:0)  (cytosol)
   Genes: UCC_RS18430
   MetaNetX MNXR3312

144. Lysophospholipase L2 (2-acylglycerophosphoethanolamine, n-C14:1), EC 3.1.1.5
   2-Acyl-sn-glycero-3-phosphoethanolamine (n-C14:1) + H2O -> sn-Glycero-3-phosphoethanolamine + H+ + tetradecenoate (n-C14:1)  (cytosol)
   Genes: UCC_RS18430
   MetaNetX MNXR94218

145. Lysophospholipase L2 (2-acylglycerophosphoethanolamine, n-C16:0), EC 3.1.1.5
   2-Acyl-sn-glycero-3-phosphoethanolamine (n-C16:0) + H2O -> sn-Glycero-3-phosphoethanolamine + H+ + Hexadecanoate (n-C16:0)  (cytosol)
   Genes: UCC_RS18430
   MetaNetX MNXR69370

146. Lysophospholipase L2 (2-acylglycerophosphoethanolamine, n-C16:1), EC 3.1.1.5
   2-Acyl-sn-glycero-3-phosphoethanolamine (n-C16:1) + H2O -> sn-Glycero-3-phosphoethanolamine + H+ + Hexadecenoate (n-C16:1)  (cytosol)
   Genes: UCC_RS18430
   MetaNetX MNXR94219

147. Lysophospholipase L2 (2-acylglycerophosphoethanolamine, n-C18:0), EC 3.1.1.5
   2-Acyl-sn-glycero-3-phosphoethanolamine (n-C18:0) + H2O -> sn-Glycero-3-phosphoethanolamine + H+ + octadecanoate (n-C18:0)  (cytosol)
   Genes: UCC_RS18430
   MetaNetX MNXR69371

148. Lysophospholipase L2 (2-acylglycerophosphoethanolamine, n-C18:1), EC 3.1.1.5
   2-Acyl-sn-glycero-3-phosphoethanolamine (n-C18:1) + H2O -> sn-Glycero-3-phosphoethanolamine + H+ + octadecenoate (n-C18:1)  (cytosol)
   Genes: UCC_RS18430
   MetaNetX MNXR94220

149. Lysophospholipase L2 (2-acylglycerophosphoglycerol, n-C12:0), EC 3.1.1.5
   2-Acyl-sn-glycero-3-phosphoglycerol (n-C12:0) + H2O -> laurate + Glycerophosphoglycerol + H+  (cytosol)
   Genes: UCC_RS18430
   MetaNetX MNXR94221

150. Lysophospholipase L2 (2-acylglycerophosphoglycerol, n-C14:0), EC 3.1.1.5
   2-Acyl-sn-glycero-3-phosphoglycerol (n-C14:0) + H2O -> Glycerophosphoglycerol + H+ + tetradecanoate (n-C14:0)  (cytosol)
   Genes: UCC_RS18430
   MetaNetX MNXR94222

151. Lysophospholipase L2 (2-acylglycerophosphoglycerol, n-C14:1), EC 3.1.1.5
   2-Acyl-sn-glycero-3-phosphoglycerol (n-C14:1) + H2O -> Glycerophosphoglycerol + H+ + tetradecenoate (n-C14:1)  (cytosol)
   Genes: UCC_RS18430
   MetaNetX MNXR94223

152. Lysophospholipase L2 (2-acylglycerophosphoglycerol, n-C16:0), EC 3.1.1.5
   2-Acyl-sn-glycero-3-phosphoglycerol (n-C16:0) + H2O -> Glycerophosphoglycerol + H+ + Hexadecanoate (n-C16:0)  (cytosol)
   Genes: UCC_RS18430
   MetaNetX MNXR94224

153. Lysophospholipase L2 (2-acylglycerophosphoglycerol, n-C16:1), EC 3.1.1.5
   2-Acyl-sn-glycero-3-phosphoglycerol (n-C16:1) + H2O -> Glycerophosphoglycerol + H+ + Hexadecenoate (n-C16:1)  (cytosol)
   Genes: UCC_RS18430
   MetaNetX MNXR94225

154. Lysophospholipase L2 (2-acylglycerophosphoglycerol, n-C18:0), EC 3.1.1.5
   2-Acyl-sn-glycero-3-phosphoglycerol (n-C18:0) + H2O -> Glycerophosphoglycerol + H+ + octadecanoate (n-C18:0)  (cytosol)
   Genes: UCC_RS18430
   MetaNetX MNXR94226

155. Lysophospholipase L2 (2-acylglycerophosphoglycerol, n-C18:1), EC 3.1.1.5
   2-Acyl-sn-glycero-3-phosphoglycerol (n-C18:1) + H2O -> Glycerophosphoglycerol + H+ + octadecenoate (n-C18:1)  (cytosol)
   Genes: UCC_RS18430
   MetaNetX MNXR94227